Cardiolipin Biosynthesis CL(16:1(9Z)/22:5(7Z,10Z,13Z,16Z,19Z)/14:0/18:1(9Z)) (SMP0642575)

Organism: Rattus norvegicus
Category: Metabolite Pathway / Metabolic
Propagated by homology from SMP0211509

Description
Cardiolipin (CL) is an important component of the inner mitochondrial membrane where it constitutes about 20% of the total lipid composition. It is essential for the optimal function of numerous enzymes that are involved in mitochondrial energy metabolism (Wikipedia). Cardiolipin biosynthesis occurs mainly in the mitochondria, but there also exists an alternative synthesis route for CDP-diacylglycerol that takes place in the endoplasmic reticulum. This second route may supplement this pathway. All membrane-localized enzymes are coloured dark green in the image. First, dihydroxyacetone phosphate (or glycerone phosphate) from glycolysis is used by the cytosolic enzyme glycerol-3-phosphate dehydrogenase [NAD(+)] to synthesize sn-glycerol 3-phosphate. Second, the mitochondrial outer membrane enzyme glycerol-3-phosphate acyltransferase esterifies an acyl-group to the sn-1 position of sn-glycerol 3-phosphate to form 1-acyl-sn-glycerol 3-phosphate (lysophosphatidic acid or LPA). Third, the enzyme 1-acyl-sn-glycerol-3-phosphate acyltransferase converts LPA into phosphatidic acid (PA or 1,2-diacyl-sn-glycerol 3-phosphate) by esterifying an acyl-group to the sn-2 position of the glycerol backbone. PA is then transferred to the inner mitochondrial membrane to continue cardiolipin synthesis. Fourth, magnesium-dependent phosphatidate cytidylyltransferase catalyzes the conversion of PA into CDP-diacylglycerol. Fifth, CDP-diacylglycerol--glycerol-3-phosphate 3-phosphatidyltransferase synthesizes phosphatidylglycerophosphate (PGP). Sixth, phosphatidylglycerophosphatase and protein-tyrosine phosphatase dephosphorylates PGP to form phosphatidylglycerol (PG). Last, cardiolipin synthase catalyzes the synthesis of cardiolipin by transferring a phosphatidyl group from a second CDP-diacylglycerol to PG. It requires a divalent metal cation cofactor.

References
PMID 15057822, PMID 22673903, PMID 15489334, PMID 15632090